Inositol phosphate metabolism in Salmonella enterica subsp enterica serovar Enteritidis str 629164 37
Subsystem of AGORA2 Salmonella enterica subsp enterica serovar Enteritidis str 629164 37, a genome-scale metabolic model of Salmonella enterica subsp enterica serovar Enteritidis str 629164 37, version 2.01. It holds 3 reactions and 1 gene.

1. Myo-Inositol 1-Phosphatase, EC 3.1.3.25
   H2O + 1D-myo-inositol 1-phosphate(2-) => myo-inositol + phosphate  (cytosol)
   Genes: SEEE6437_RS24095

2. Myo-Inositol 3-Phosphatase, EC 3.1.3.25
   H2O + 1D-myo-inositol 3-phosphate(2-) => myo-inositol + phosphate  (cytosol)
   Genes: SEEE6437_RS24095

3. Myo-Inositol 4-Phosphatase, EC 3.1.3.25
   H2O + 1D-myo-inositol 4-phosphate(2-) => myo-inositol + phosphate  (cytosol)
   Genes: SEEE6437_RS24095